One subsystem of target_model_Cluster30_nrps (kaist-sbml/gem), a genome-scale metabolic model of an organism or community that the file does not name: 16 reactions and 77 genes.

reaction | equation | compartment | EC | gene rule | PMID
ATP synthase (four protons for one ATP) | ADP [cytoplasm] + 4 H+ [extracellular] + Phosphate [cytoplasm] <=> H2O [cytoplasm] + 3 H+ [cytoplasm] + ATP [cytoplasm] | several | 3.6.3.14 | (SAP1_RS15055 and SAP1_RS15050 and SAP1_RS15045 and SAP1_RS15040 and SAP1_RS15035 and SAP1_RS15030 and SAP1_RS15025 and SAP1_RS15020 and SAP1_RS15015) or (SAP1_RS15050 and SAP1_RS15045 and SAP1_RS15040 and SAP1_RS15035 and SAP1_RS15030 and SAP1_RS15025 and SAP1_RS15020 and SAP1_RS15015) | -
NAD transhydrogenase | Nicotinamide adenine dinucleotide phosphate - reduced + Nicotinamide adenine dinucleotide => Nicotinamide adenine dinucleotide phosphate + Nicotinamide adenine dinucleotide - reduced | cytoplasm | 1.6.1.1, 1.6.1.2, 1.6.1.3 | SAP1_RS02525 and SAP1_RS02530 | -
nitrite Reductase (NADH) | 3 Nicotinamide adenine dinucleotide - reduced + Nitrite + 5 H+ => Ammonium + 3 Nicotinamide adenine dinucleotide + 2 H2O | cytoplasm | 1.7.1.15, 1.7.1.4 | SAP1_RS29285 and SAP1_RS29280 | -
polyphosphate kinase | ATP + Diphosphate <=> ADP + Inorganic triphosphate | cytoplasm | - | SAP1_RS21050 | -
NAD(P) transhydrogenase | 2 H+ [extracellular] + Nicotinamide adenine dinucleotide phosphate [cytoplasm] + Nicotinamide adenine dinucleotide - reduced [cytoplasm] => Nicotinamide adenine dinucleotide phosphate - reduced [cytoplasm] + Nicotinamide adenine dinucleotide [cytoplasm] + 2 H+ [cytoplasm] | several | 1.6.1.1 | SAP1_RS02525 and SAP1_RS02530 | -
thioredoxin reductase (NADPH) | Oxidized thioredoxin + H+ + Nicotinamide adenine dinucleotide phosphate - reduced => Reduced thioredoxin + Nicotinamide adenine dinucleotide phosphate | cytoplasm | 1.6.4.5, 1.8.1.9 | SAP1_RS22330 or SAP1_RS37315 or (SAP1_RS37830 and SAP1_RS22330 and SAP1_RS37315) or SAP1_RS22335 or SAP1_RS14660 or SAP1_RS22335 or SAP1_RS14660 | -
cytochrome bc1c complex (reductase, menaquinol: 2 protons) | Menaquinol 9 [cytoplasm] + 2 Ferricytochrome c [cytoplasm] + 6 H+ [cytoplasm] => 6 H+ [extracellular] + 2 Ferrocytochrome c [cytoplasm] + Menaquinone 9 [cytoplasm] | several | - | (SAP1_RS31260 and SAP1_RS31255 and SAP1_RS31265) or SAP1_RS31265 | -
cytochrome aa3 oxidase (2 protons) | 0.5 O2 + 2 Ferrocytochrome c => 2 Ferricytochrome c + H2O | cytoplasm | - | (SAP1_RS32580 and SAP1_RS31225 and SAP1_RS31230 and SAP1_RS33695) or (SAP1_RS32600 and SAP1_RS31250 and SAP1_RS31230 and SAP1_RS33695) | -
glycerol-3-phosphate dehydrogenase (menaquinone-9) | Menaquinone 9 + Glycerol 3-phosphate => Dihydroxyacetone phosphate + Menaquinol 9 | cytoplasm | - | SAP1_RS34325 or SAP1_RS25885 or SAP1_RS34325 or SAP1_RS25885 | -
cytochrome oxidase bd (menaquinol-9: 2 protons) | 2 H+ [cytoplasm] + 0.5 O2 [cytoplasm] + Menaquinol 9 [cytoplasm] => H2O [cytoplasm] + 2 H+ [extracellular] + Menaquinone 9 [cytoplasm] | several | - | SAP1_RS22105 and SAP1_RS22100 | -
L-Lactate dehydrogenase (menaquinone) | L-Lactate + Menaquinone 9 => Pyruvate + Menaquinol 9 | cytoplasm | - | SAP1_RS38525 | -
fumarate reductase (menaquione-9) | Menaquinol 9 + Fumarate => Menaquinone 9 + Succinate | cytoplasm | - | SAP1_RS37635 and SAP1_RS17635 and SAP1_RS16530 and SAP1_RS37630 and SAP1_RS37625 | -
NADH dehydrogenase (menaquinone-9 & 0 protons) | Menaquinone 9 + Nicotinamide adenine dinucleotide - reduced + H+ => Menaquinol 9 + Nicotinamide adenine dinucleotide | cytoplasm | - | SAP1_RS21275 or SAP1_RS18300 or SAP1_RS10010 or SAP1_RS21275 or SAP1_RS18300 or SAP1_RS10010 or SAP1_RS04530 or SAP1_RS02665 | -
NADH dehydrogenase (menaquinone-9 & 3 protons) | Nicotinamide adenine dinucleotide - reduced [cytoplasm] + Menaquinone 9 [cytoplasm] + 4 H+ [cytoplasm] => Menaquinol 9 [cytoplasm] + 3 H+ [extracellular] + Nicotinamide adenine dinucleotide [cytoplasm] | several | - | SAP1_RS25040 or (SAP1_RS25055 and SAP1_RS24235 and SAP1_RS25050 and SAP1_RS25270 and SAP1_RS25045) or (SAP1_RS25055 and SAP1_RS24235 and SAP1_RS25060 and SAP1_RS25065 and SAP1_RS09710) or (SAP1_RS25070 and SAP1_RS25280 and SAP1_RS25075 and SAP1_RS25065 and SAP1_RS09710) or (SAP1_RS25080 and SAP1_RS25280 and SAP1_RS25075) or (SAP1_RS25085 and SAP1_RS25285) or (SAP1_RS25090 and SAP1_RS25290) or (SAP1_RS25095 and SAP1_RS25300 and SAP1_RS25295) or SAP1_RS25095 or SAP1_RS25300 or (SAP1_RS25105 and SAP1_RS25310 and SAP1_RS25100 and SAP1_RS25305) or SAP1_RS25105 or SAP1_RS25310 | -
succinate dehydrogenase (menaquione-9) | 2 H+ [extracellular] + Menaquinone 9 [cytoplasm] + Succinate [cytoplasm] => Menaquinol 9 [cytoplasm] + Fumarate [cytoplasm] + 2 H+ [cytoplasm] | several | - | SAP1_RS24285 or SAP1_RS17635 or SAP1_RS16530 or SAP1_RS37630 or (SAP1_RS17640 and SAP1_RS24285 and SAP1_RS17635 and SAP1_RS16530 and SAP1_RS37630) or (SAP1_RS17630 and SAP1_RS17625 and SAP1_RS16535) | -
pyruvate oxidase | H2O + Pyruvate + Flavin adenine dinucleotide oxidized => Flavin adenine dinucleotide reduced + Acetate + CO2 | cytoplasm | - | SAP1_RS09630 or SAP1_RS05295 or SAP1_RS10960 or SAP1_RS10705 or SAP1_RS14280 | -

Genes: SAP1_RS15055, SAP1_RS15050, SAP1_RS15045, SAP1_RS15040, SAP1_RS15035, SAP1_RS15030, SAP1_RS15025, SAP1_RS15020, SAP1_RS15015, SAP1_RS31260, SAP1_RS31255, SAP1_RS31265, SAP1_RS32580, SAP1_RS31225, SAP1_RS31230, SAP1_RS33695, SAP1_RS32600, SAP1_RS31250, SAP1_RS22105, SAP1_RS22100, SAP1_RS37635, SAP1_RS17635, SAP1_RS16530, SAP1_RS37630, SAP1_RS37625, SAP1_RS34325, SAP1_RS25885, SAP1_RS38525, SAP1_RS21275, SAP1_RS18300, SAP1_RS10010, SAP1_RS04530, SAP1_RS02665, SAP1_RS25040, SAP1_RS25055, SAP1_RS24235, SAP1_RS25050, SAP1_RS25270, SAP1_RS25045, SAP1_RS25060, SAP1_RS25065, SAP1_RS09710, SAP1_RS25070, SAP1_RS25280, SAP1_RS25075, SAP1_RS25080, SAP1_RS25085, SAP1_RS25285, SAP1_RS25090, SAP1_RS25290, SAP1_RS25095, SAP1_RS25300, SAP1_RS25295, SAP1_RS25105, SAP1_RS25310, SAP1_RS25100, SAP1_RS25305, SAP1_RS02525, SAP1_RS02530, SAP1_RS29285, SAP1_RS29280, SAP1_RS09630, SAP1_RS05295, SAP1_RS10960, SAP1_RS10705, SAP1_RS14280, SAP1_RS21050, SAP1_RS24285, SAP1_RS17640, SAP1_RS17630, SAP1_RS17625, SAP1_RS16535, SAP1_RS22330, SAP1_RS37315, SAP1_RS37830, SAP1_RS22335, SAP1_RS14660

Subsystem: Oxidative Phosphorylation